Fatty acid biosynthesis in Alteromonas macleodii
Subsystem of GEM-MIT1002_DRAM_SEED_model (C-CoMP-STC/GEM-mit1002), a genome-scale metabolic model of Alteromonas macleodii. It holds 35 reactions and 14 genes.
The model file names no subsystems; reactions are grouped by the subsystem or pathway that their identifiers have in BiGG, VMH, KEGG or MetaCyc, so a group may be only a fragment of its pathway.

- (R)-3-Hydroxyoctanoyl-[acyl-carrier protein] <=> H2O + (2E)-Octenoyl-[acp] in the cytosol_0. (3R)-3-Hydroxybutanoyl-[acyl-carrier-protein] hydro-lyase (EC 2.3.1.85, 2.3.1.86, 4.2.1.58), encoded by MIT1002_01014 or MIT1002_02041.
- NADH + H+ + (2E)-Octenoyl-[acp] => NAD + Octanoyl-ACP in the cytosol_0. Octanoyl acyl carrier protein malonyl CoA C acyltransferasedecarboxylating oxoacyl and enoyl reducing (EC 1.3.1.9, 2.3.1.86), encoded by MIT1002_03489.
- Octanoyl-ACP + Malonyl-acyl-carrierprotein- => CO2 + 3-oxodecanoyl-acp + ACP in the cytosol_0. Octanoyl acyl carrier protein malonyl acyl carrier protein C acyltransferase decarboxylating (EC 2.3.1.179, 2.3.1.180, 2.3.1.41), encoded by MIT1002_02538 or MIT1002_01735.
- NADP + (R)-3-Hydroxydecanoyl-[acyl-carrier protein] <=> NADPH + H+ + 3-oxodecanoyl-acp in the cytosol_0. (3R)-3-Hydroxydecanoyl-[acyl-carrier-protein]:NADP+ oxidoreductase (EC 1.1.1.100, 2.3.1.85, 2.3.1.86), encoded by MIT1002_02275 or MIT1002_01733.
- H+ + Malonyl-CoA + ACP <=> CoA + Malonyl-acyl-carrierprotein- in the cytosol_0. Malonyl CoA acyl carrier protein S malonyltransferase (EC 2.3.1.39, 2.3.1.85, 2.3.1.86), encoded by MIT1002_01732.
- Butyryl-ACP + Malonyl-acyl-carrierprotein- => CO2 + 3-Oxohexanoyl-[acp] + ACP in the cytosol_0. butyryl acyl carrier protein malonyl acyl carrier protein C acyltransferase decarboxylating (EC 2.3.1.179, 2.3.1.180, 2.3.1.41), encoded by MIT1002_02538 or MIT1002_01735.
- NADP + D-3-Hydroxyhexanoyl-[acp] <=> NADPH + 3-Oxohexanoyl-[acp] in the cytosol_0. (3R)-3-Hydroxyhexanoyl-[acyl-carrier-protein]:NADP+ oxidoreductase (EC 1.1.1.100, 2.3.1.85, 2.3.1.86), encoded by MIT1002_01733 or MIT1002_02275.
- H+ + Hexanoyl-ACP + Malonyl-acyl-carrierprotein- => CO2 + 3-oxooctanoyl-acp + ACP in the cytosol_0. hexanoyl acyl carrier protein malonyl acyl carrier protein C acyltransferase decarboxylating (EC 2.3.1.179, 2.3.1.180, 2.3.1.41), encoded by MIT1002_01735 or MIT1002_02538.
- NADP + (R)-3-Hydroxyoctanoyl-[acyl-carrier protein] <=> NADPH + H+ + 3-oxooctanoyl-acp in the cytosol_0. (3R)-3-Hydroxyoctanoyl-[acyl-carrier-protein]:NADP+ oxidoreductase (EC 1.1.1.100, 2.3.1.85, 2.3.1.86), encoded by MIT1002_02275 or MIT1002_01733.
- Acetyl-CoA + Malonyl-acyl-carrierprotein- => CoA + CO2 + Acetoacetyl-ACP in the cytosol_0. FabH (EC 2.3.1.180), encoded by MIT1002_01731.
- NADP + (R)-3-Hydroxybutanoyl-[acyl-carrier protein] <=> NADPH + Acetoacetyl-ACP in the cytosol_0. (3R)-3-Hydroxybutanoyl-[acyl-carrier protein]:NADP+ oxidoreductase (EC 1.1.1.100, 2.3.1.85, 2.3.1.86), encoded by MIT1002_01733 or MIT1002_02275.
- Decanoyl-ACP + Malonyl-acyl-carrierprotein- => CO2 + 3-oxododecanoyl-acp + ACP in the cytosol_0. Decanoyl acyl carrier protein malonyl acyl carrier protein C acyltransferase decarboxylating (EC 2.3.1.179, 2.3.1.180, 2.3.1.41), encoded by MIT1002_02538 or MIT1002_01735.
- NADP + D-3-Hydroxydodecanoyl-[acp] <=> NADPH + 3-oxododecanoyl-acp in the cytosol_0. (3R)-3-Hydroxydodecanoyl-[acyl-carrier-protein]:NADP+ oxidoreductase (EC 1.1.1.100, 2.3.1.85, 2.3.1.86), encoded by MIT1002_01733 or MIT1002_02275.
- Dodecanoyl-ACP + Malonyl-acyl-carrierprotein- => CO2 + 3-oxotetradecanoyl-acp + ACP in the cytosol_0. dodecanoyl acyl carrier protein malonyl acyl carrier protein C acyltransferase decarboxylating (EC 2.3.1.179, 2.3.1.180, 2.3.1.41), encoded by MIT1002_02538 or MIT1002_01735.
- NADP + HMA <=> NADPH + 3-oxotetradecanoyl-acp in the cytosol_0. 3R 3 Hydroxytetradecanoyl acyl carrier protein NADP plus oxidoreductase (EC 1.1.1.100, 2.3.1.85, 2.3.1.86), encoded by MIT1002_01733 or MIT1002_02275.
- Malonyl-acyl-carrierprotein- + Acetyl-ACP => CO2 + Acetoacetyl-ACP + ACP in the cytosol_0. Acyl acyl carrier protein malonyl acyl carrier protein C acyltransferase decarboxylating (EC 2.3.1.179, 2.3.1.180, 2.3.1.41), encoded by MIT1002_01735 or MIT1002_02538.
- Myristoyl-ACP + Malonyl-acyl-carrierprotein- => CO2 + 3-oxohexadecanoyl-acp + ACP in the cytosol_0. Tetradecanoyl acyl carrier protein malonyl acyl carrier protein C acyltransferase decarboxylating (EC 2.3.1.179, 2.3.1.180, 2.3.1.41), encoded by MIT1002_02538 or MIT1002_01735.
- NADP + R-3-hydroxypalmitoyl-acyl-carrierprotein- <=> NADPH + 3-oxohexadecanoyl-acp in the cytosol_0. (3R)-3-Hydroxypalmitoyl-[acyl-carrier-protein]:NADP+ oxidoreductase (EC 1.1.1.100, 2.3.1.85, 2.3.1.86), encoded by MIT1002_01733 or MIT1002_02275.
- NADPH + H+ + 3-Oxostearoyl-[acp] <=> NADP + 3-Hydroxystearoyl-[acp] in the cytosol_0. 3oxoacyl-acp reductase (c18:0) (EC 1.1.1.100), encoded by MIT1002_01733 or MIT1002_02275.
- 3-Hydroxystearoyl-[acp] <=> H2O + (2E)-Octadecenoyl-[acp] in the cytosol_0. 3hydroxyacyl-acp dehydratase (c18:0) (EC 4.2.1.-), encoded by MIT1002_01014.
- (R)-3-Hydroxybutanoyl-[acyl-carrier protein] <=> H2O + But-2-enoyl-[acyl-carrier protein] in the cytosol_0. (3R)-3-Hydroxybutanoyl-[acyl-carrier-protein] hydro-lyase (EC 4.2.1.58), encoded by MIT1002_01014 or MIT1002_02041.
- NADH + 2 H+ + But-2-enoyl-[acyl-carrier protein] => NAD + Butyryl-ACP in the cytosol_0. Butyryl acyl carrier protein malonyl CoA C acyltransferasedecarboxylating oxoacyl and enoyl reducing (EC 1.3.1.9, 2.3.1.86), encoded by MIT1002_03489.
- HMA <=> H2O + (2E)-Tetradecenoyl-[acp] in the cytosol_0. (3R)-3-Hydroxypalmitoyl-[acyl-carrier-protein] hydro-lyase (EC 2.3.1.85, 2.3.1.86, 4.2.1.59), encoded by MIT1002_02041 or MIT1002_01014.
- NADH + 2 H+ + (2E)-Tetradecenoyl-[acp] => NAD + Myristoyl-ACP in the cytosol_0. Tetradecanoyl acyl carrier protein malonyl CoA C acyltransferasedecarboxylating oxoacyl and enoyl reducing (EC 1.3.1.9, 2.3.1.86), encoded by MIT1002_03489.
- D-3-Hydroxyhexanoyl-[acp] <=> H2O + (2E)-Hexenoyl-[acp] in the cytosol_0. (3R)-3-Hydroxybutanoyl-[acyl-carrier-protein] hydro-lyase (EC 2.3.1.85, 2.3.1.86, 4.2.1.58), encoded by MIT1002_01014 or MIT1002_02041.
- NADH + H+ + (2E)-Hexenoyl-[acp] => NAD + Hexanoyl-ACP in the cytosol_0. Hexanoyl acyl carrier protein malonyl CoA C acyltransferasedecarboxylating oxoacyl and enoyl reducing (EC 1.3.1.9, 2.3.1.86), encoded by MIT1002_03489.
- ATP + CoA + Palmitate => PPi + AMP + H+ + Palmitoyl-CoA in the cytosol_0. Palmitate:CoA ligase (AMP-forming) (EC 6.2.1.3), encoded by MIT1002_02588.
- D-3-Hydroxydodecanoyl-[acp] <=> H2O + (2E)-Dodecenoyl-[acp] in the cytosol_0. (3R)-3-Hydroxybutanoyl-[acyl-carrier-protein] hydro-lyase (EC 2.3.1.85, 2.3.1.86, 4.2.1.58), encoded by MIT1002_01014 or MIT1002_02041.
- NADH + 2 H+ + (2E)-Dodecenoyl-[acp] => NAD + Dodecanoyl-ACP in the cytosol_0. Dodecanoyl acyl carrier protein malonyl CoA C acyltransferasedecarboxylating oxoacyl and enoyl reducing (EC 1.3.1.9, 2.3.1.86), encoded by MIT1002_03489.
- ATP + Acetyl-CoA + H2CO3 => ADP + Phosphate + H+ + Malonyl-CoA in the cytosol_0. Acetyl-CoA:carbon-dioxide ligase (ADP-forming) (EC 6.4.1.2), encoded by MIT1002_01019 or MIT1002_03942 or MIT1002_02528 or MIT1002_03943.
- R-3-hydroxypalmitoyl-acyl-carrierprotein- <=> H2O + (2E)-Hexadecenoyl-[acp] in the cytosol_0. (3R)-3-Hydroxypalmitoyl-[acyl-carrier-protein] hydro-lyase (EC 2.3.1.85, 2.3.1.86, 4.2.1.61), encoded by MIT1002_02041 or MIT1002_01014.
- NADH + H+ + (2E)-Hexadecenoyl-[acp] => NAD + hexadecanoyl-acp in the cytosol_0. Hexadecanoyl acyl carrier protein malonyl CoA C acyltransferasedecarboxylating oxoacyl and enoyl reducing (EC 1.3.1.9, 2.3.1.86), encoded by MIT1002_03489.
- (R)-3-Hydroxydecanoyl-[acyl-carrier protein] <=> H2O + H+ + (2E)-Decenoyl-[acp] in the cytosol_0. (3R)-3-Hydroxybutanoyl-[acyl-carrier-protein] hydro-lyase (EC 2.3.1.85, 2.3.1.86, 4.2.1.58), encoded by MIT1002_01014 or MIT1002_02041.
- NADH + 2 H+ + (2E)-Decenoyl-[acp] => NAD + Decanoyl-ACP in the cytosol_0. Decanoyl acyl carrier protein malonyl CoA C acyltransferasedecarboxylating oxoacyl and enoyl reducing (EC 1.3.1.9, 2.3.1.86), encoded by MIT1002_03489.
- (2E)-Decenoyl-[acp] <=> cis-3-Decenoyl-[acyl-carrier protein] in the cytosol_0. decenoyl-[acyl-carrier-protein] delta2-trans-delta3-cis-isomerase (EC 5.3.3.14), encoded by MIT1002_02041.

Genes: MIT1002_01014, MIT1002_02041, MIT1002_02538, MIT1002_01735, MIT1002_01733, MIT1002_02275, MIT1002_03489, MIT1002_01731, MIT1002_01732, MIT1002_02588, MIT1002_01019, MIT1002_03942, MIT1002_02528, MIT1002_03943